One subsystem of Path2Models BMID000000142790, a genome-scale metabolic model of Enterococcus faecium NRRL B-2354: 17 reactions and 26 genes.
The model assigns no subsystems; reactions are grouped by the KEGG pathway of their KEGG reaction, so a group may be only a fragment of its pathway. Arrows are two-way because the pipeline did not curate directions.

- D-fructofuranose 1,6-bisphosphate(4-) ⇌ D-glyceraldehyde 3-phosphate + glycerone phosphate in the intracellular. D-fructose-1,6-bisphosphate D-glyceraldehyde-3-phosphate-lyase (glycerone-phosphate-forming) (EC 4.1.2.13), encoded by M7W_2171 or M7W_2177 or M7W_536.
- H(+) + ADP + glycerone phosphate ⇌ ATP + glycerone in the intracellular. ATP:glycerone phosphotransferase (EC 2.7.1.29), encoded by M7W_568 or M7W_569.
- H(+) + D-fructofuranose 1,6-bisphosphate(4-) + ADP ⇌ ATP + beta-D-fructofuranose 6-phosphate(2-) in the intracellular. ATP:D-fructose-6-phosphate 1-phosphotransferase (EC 2.7.1.11), encoded by M7W_1476 or M7W_906.
- H2O + D-fructofuranose 1,6-bisphosphate(4-) ⇌ beta-D-fructofuranose 6-phosphate(2-) + phosphate in the intracellular. D-Fructose-1,6-bisphosphate 1-phosphohydrolase (EC 3.1.3.11), encoded by M7W_906 or M7W_1476.
- beta-D-fructofuranose 6-phosphate(2-) ⇌ D-arabino-hex-3-ulose 6-phosphate(2-) in the intracellular. D-arabino-hex-3-ulose-6-phosphate isomerase (EC 5.3.1.27), encoded by M7W_1509.
- H(+) + NADH(2-) + 3-phospho-hydroxypyruvate ⇌ 3-phospho-D-glycerate + NAD(+) in the intracellular. 3-Phospho-D-glycerate:NAD+ 2-oxidoreductase (EC 1.1.1.95), encoded by M7W_2350.
- 3-phospho-D-glycerate ⇌ 2-phospho-D-glycerate in the intracellular. 2-Phospho-D-glycerate 2,3-phosphomutase (EC 5.4.2.1, 5.4.2.4), encoded by M7W_1291 or M7W_1754 or M7W_2430 or M7W_271 or M7W_819.
- H2O + phosphoenolpyruvate ⇌ 2-phospho-D-glycerate in the intracellular. 2-phospho-D-glycerate hydro-lyase (phosphoenolpyruvate-forming) (EC 4.2.1.11), encoded by M7W_937.
- H(+) + NADH(2-) + S-formylglutathionate(1-) ⇌ S-(hydroxymethyl)glutathione(1-) + NAD(+) in the intracellular. S-(hydroxymethyl)glutathione dehydrogenase (EC 1.-.-.-, 1.1.1.284), encoded by M7W_507.
- CoA + acetyl phosphate(2-) ⇌ acetyl-CoA(4-) + phosphate in the intracellular. acetyl-CoA:phosphate acetyltransferase (EC 2.3.1.8), encoded by M7W_840.
- H(+) + CO(2) + reduced ferredoxin + acetyl-CoA(4-) ⇌ CoA + oxidized ferredoxin + pyruvate in the intracellular. pyruvate:ferredoxin 2-oxidoreductase (CoA-acetylating) (EC 1.2.7.-, 1.2.7.1), encoded by M7W_1723 or M7W_1724 or M7W_1725 or M7W_1726 or M7W_1240.
- H2O + pyruvate + ATP ⇌ 2 H(+) + AMP + phosphoenolpyruvate + phosphate in the intracellular. ATP:pyruvate,water phosphotransferase (EC 2.7.9.2), encoded by M7W_1477.
- H(+) + oxaloacetate + phosphate ⇌ CO(2) + H2O + phosphoenolpyruvate in the intracellular. phosphate:oxaloacetate carboxy-lyase (adding phosphate;phosphoenolpyruvate-forming) (EC 4.1.1.31), encoded by M7W_668.
- acetyl phosphate(2-) + ADP ⇌ acetate + ATP in the intracellular. ATP:acetate phosphotransferase (EC 2.7.2.1, 2.7.2.15), encoded by M7W_2470.
- (6R)-5,10-methylenetetrahydrofolate + H2O + glycine ⇌ L-serine + (6S)-5,6,7,8-tetrahydrofolate in the intracellular. 5,10-Methylenetetrahydrofolate:glycine hydroxymethyltransferase (EC 2.1.2.1), encoded by M7W_2313.
- H2O + glycine + 5,10-methylenetetrahydromethanopterin(3-) ⇌ L-serine + 5,6,7,8-tetrahydromethanopterin(3-) in the intracellular. 5,10-methylenetetrahydromethanopterin:glycine hydroxymethyltransferase (EC 2.1.2.-, 2.1.2.1), encoded by M7W_2313.
- L-serine + glyoxylate ⇌ glycine + 3-hydroxypyruvate in the intracellular. L-Serine:glyoxylate aminotransferase (EC 2.6.1.45), encoded by M7W_2313.

Subsystem: Methane metabolism